N-Glycan biosynthesis in Salinispora arenicola (strain CNS-205)
Subsystem of Path2Models BMID000000140763, a genome-scale metabolic model of Salinispora arenicola (strain CNS-205). It holds 1 reaction and 2 genes.
The model assigns no subsystems; reactions are grouped by the KEGG pathway of their KEGG reaction, so a group may be only a fragment of its pathway. Arrows are two-way because the pipeline did not curate directions.

1. GDPmannose:dolichyl-phosphate O-beta-D-mannosyltransferase, EC 2.4.1.83
   H(+) + GDP-alpha-D-mannose + Dolichyl phosphate ⇌ Dolichyl phosphate D-mannose + GDP(2-)  (intracellular)
   Genes: Sare_1745 or Sare_2389